Transport, periplasmatic in Escherichia coli P0299917 5 (part 5 of 6)
Subsystem of AGORA2 Escherichia coli P0299917 5, a genome-scale metabolic model of Escherichia coli P0299917 5, version 2.01. It holds 1144 reactions.

reaction | equation | compartment | EC | gene rule | PMID
MNabcpp: manganese transport via ABC system, periplasmatic | ATP [cytosol] + H2O [cytosol] + Mn2+ [periplasm] → ADP [cytosol] + H+ [cytosol] + Mn2+ [cytosol] + phosphate [cytosol] | several | - | - | -
MNt2pp: manganese transport in via proton symport, periplasmatic | H+ [periplasm] + Mn2+ [periplasm] → H+ [cytosol] + Mn2+ [cytosol] | several | - | - | -
MNLtex: D-Mannitol diffusion extracellular to periplasm | D-Mannitol [extracellular space] ⇌ D-Mannitol [periplasm] | several | - | - | -
MNLptspp: mannitol transport via PEP:Pyr PTS, periplasmatic | D-Mannitol [periplasm] + Phosphoenolpyruvate [cytosol] → D-Mannitol 1-phosphate [cytosol] + Pyruvate [cytosol] | several | - | - | -
MOPStex: 3-(n-Morpholino)Propanesulfonic Acid diffusion extracellular to periplasm | 3-(n-Morpholino)Propanesulfonic Acid [extracellular space] ⇌ 3-(n-Morpholino)Propanesulfonic Acid [periplasm] | several | - | - | -
MOPSabcpp: MOPS transport via ABC system, periplasmatic | ATP [cytosol] + H2O [cytosol] + 3-(n-Morpholino)Propanesulfonic Acid [periplasm] → ADP [cytosol] + H+ [cytosol] + 3-(n-Morpholino)Propanesulfonic Acid [cytosol] + phosphate [cytosol] | several | - | - | -
MQN7tepp: Menaquinone 7 secretion, periplasmatic | Menaquinone 7 [cytosol] → Menaquinone 7 [periplasm] | several | - | - | -
MQN7tex: Menaquinone 7 diffusion extracellular to periplasm | Menaquinone 7 [extracellular space] ⇌ Menaquinone 7 [periplasm] | several | - | - | -
MRPHN_3GLCtex: Morphine 3-Glucuronide diffusion extracellular to periplasm | Morphine 3-Glucuronide [extracellular space] ⇌ Morphine 3-Glucuronide [periplasm] | several | - | - | -
MRPHN_3GLCt2pp: Glucuronate transport in via proton symport Morphine 3-Glucuronide, periplasmatic | H+ [periplasm] + Morphine 3-Glucuronide [periplasm] → H+ [cytosol] + Morphine 3-Glucuronide [cytosol] | several | - | - | -
MRPHN_6GLCtex: Morphine 6-Glucuronide diffusion extracellular to periplasm | Morphine 6-Glucuronide [extracellular space] ⇌ Morphine 6-Glucuronide [periplasm] | several | - | - | -
MRPHN_6GLCt2pp: Glucuronate transport in via proton symport Morphine 6-Glucuronide, periplasmatic | H+ [periplasm] + Morphine 6-Glucuronide [periplasm] → H+ [cytosol] + Morphine 6-Glucuronide [cytosol] | several | - | - | -
MRPHNtepp: beta-glucuronidase reaction product export Morphine, periplasmatic | Morphine [cytosol] → Morphine [periplasm] | several | - | - | -
MRPHNtex: Morphine diffusion extracellular to periplasm | Morphine [extracellular space] ⇌ Morphine [periplasm] | several | - | - | -
MSO3tex: methanesulfonate diffusion extracellular to periplasm | methanesulfonate [extracellular space] ⇌ methanesulfonate [periplasm] | several | - | - | -
MSO3abcpp: methanesulfonate transport via ABC system (periplasm), periplasmatic | ATP [cytosol] + H2O [cytosol] + methanesulfonate [periplasm] → ADP [cytosol] + H+ [cytosol] + methanesulfonate [cytosol] + phosphate [cytosol] | several | - | - | -
MTHFTepp: Transport of Thf, Extracellular , periplasmatic | 5-Methyltetrahydrofolate [cytosol] → 5-Methyltetrahydrofolate [periplasm] | several | - | - | -
MTZ_GLCtex: Metronidazole Beta-D-Glucuronide diffusion extracellular to periplasm | Metronidazole Beta-D-Glucuronide [extracellular space] ⇌ Metronidazole Beta-D-Glucuronide [periplasm] | several | - | - | -
MTZ_GLCt2pp: Glucuronate transport in via proton symport Metronidazole Beta-D-Glucuronide, periplasmatic | H+ [periplasm] + Metronidazole Beta-D-Glucuronide [periplasm] → H+ [cytosol] + Metronidazole Beta-D-Glucuronide [cytosol] | several | - | - | -
MTZtepp: beta-glucuronidase reaction product export Metronidazole, periplasmatic | Metronidazole [cytosol] → Metronidazole [periplasm] | several | - | - | -
MTZtex: Metronidazole diffusion extracellular to periplasm | Metronidazole [extracellular space] ⇌ Metronidazole [periplasm] | several | - | - | -
NA1tex: Sodium diffusion extracellular to periplasm | Sodium [extracellular space] ⇌ Sodium [periplasm] | several | - | - | -
NACt2rpp: Nicotinic acid transport by proton symport reversible, periplasmatic | H+ [cytosol] + Nicotinate [cytosol] ⇌ H+ [periplasm] + Nicotinate [periplasm] | several | - | - | -
NACtex: Nicotinate diffusion extracellular to periplasm | Nicotinate [extracellular space] ⇌ Nicotinate [periplasm] | several | - | - | -
NAt3_1pp: Sodium Proton Antiporter (H:Na Is 1:1), periplasmatic | H+ [periplasm] + Sodium [cytosol] ⇌ H+ [cytosol] + Sodium [periplasm] | several | - | - | -
NCAMt2rpp: Nicotinamide transport by proton symport reversible, periplasmatic | H+ [cytosol] + Nicotinamide [cytosol] ⇌ H+ [periplasm] + Nicotinamide [periplasm] | several | - | - | -
NCAMtex: Nicotinamide diffusion extracellular to periplasm | Nicotinamide [extracellular space] ⇌ Nicotinamide [periplasm] | several | - | - | -
NCHLPHNCLtex: Nitrosochloramphenicol diffusion extracellular to periplasm | Nitrosochloramphenicol [extracellular space] ⇌ Nitrosochloramphenicol [periplasm] | several | - | - | -
NH4tbpp: Transport of Ammonium ion, periplasmatic | Ammonium [periplasm] ⇌ Ammonium [cytosol] | several | - | - | -
NH4tex: Ammonium diffusion extracellular to periplasm | Ammonium [extracellular space] ⇌ Ammonium [periplasm] | several | - | - | -
NMNtex: NMN diffusion extracellular to periplasm | NMN [extracellular space] ⇌ NMN [periplasm] | several | - | - | -
NMNPpp: NMN permease, periplasmatic | NMN [periplasm] → NMN [cytosol] | several | - | - | -
NO2tex: Nitrite diffusion extracellular to periplasm | Nitrite [extracellular space] ⇌ Nitrite [periplasm] | several | - | - | -
NO2t2pp: nitrite transport in via proton symport, irreversible, periplasmatic | H+ [periplasm] + Nitrite [periplasm] → H+ [cytosol] + Nitrite [cytosol] | several | - | - | -
NO3t7pp: nitrate transport in via nitrite antiport, periplasmatic | Nitrite [cytosol] + Nitrate [periplasm] → Nitrite [periplasm] + Nitrate [cytosol] | several | - | - | -
NO3tex: Nitrate diffusion extracellular to periplasm | Nitrate [extracellular space] ⇌ Nitrate [periplasm] | several | - | - | -
NO3abcpp: nitrate transport via ABC system, periplasmatic | ATP [cytosol] + H2O [cytosol] + Nitrate [periplasm] → ADP [cytosol] + H+ [cytosol] + Nitrate [cytosol] + phosphate [cytosol] | several | 3.6.3.26 | - | -
NSLDP_M5_GLCtex: Nisoldipine (M5) Glucuronide diffusion extracellular to periplasm | Nisoldipine (M5) Glucuronide [extracellular space] ⇌ Nisoldipine (M5) Glucuronide [periplasm] | several | - | - | -
NSLDP_M5_GLCt2pp: Glucuronate transport in via proton symport Nisoldipine (M5) Glucuronide, periplasmatic | H+ [periplasm] + Nisoldipine (M5) Glucuronide [periplasm] → H+ [cytosol] + Nisoldipine (M5) Glucuronide [cytosol] | several | - | - | -
NSLDP_M5tepp: beta-glucuronidase reaction product export Nisoldipine (M5), periplasmatic | Nisoldipine (M5) [cytosol] → Nisoldipine (M5) [periplasm] | several | - | - | -
NSLDP_M5tex: Nisoldipine (M5) diffusion extracellular to periplasm | Nisoldipine (M5) [extracellular space] ⇌ Nisoldipine (M5) [periplasm] | several | - | - | -
NVERP_GLCtex: Norverapamil Glucuronide diffusion extracellular to periplasm | Norverapamil Glucuronide [extracellular space] ⇌ Norverapamil Glucuronide [periplasm] | several | - | - | -
NVERP_GLCt2pp: Glucuronate transport in via proton symport Norverapamil Glucuronide, periplasmatic | H+ [periplasm] + Norverapamil Glucuronide [periplasm] → H+ [cytosol] + Norverapamil Glucuronide [cytosol] | several | - | - | -
NVERPtex: Norverapamil diffusion extracellular to periplasm | Norverapamil [extracellular space] ⇌ Norverapamil [periplasm] | several | - | - | -
NZPtex: Nitrazepam, Benzalin, Neozepam diffusion extracellular to periplasm | Nitrazepam, Benzalin, Neozepam [extracellular space] ⇌ Nitrazepam, Benzalin, Neozepam [periplasm] | several | - | - | -
N_OH_PHTN_GLCtex: N-Hydroxylated Phenacetin Glucuronide diffusion extracellular to periplasm | N-Hydroxylated Phenacetin Glucuronide [extracellular space] ⇌ N-Hydroxylated Phenacetin Glucuronide [periplasm] | several | - | - | -
N_OH_PHTN_GLCt2pp: Glucuronate transport in via proton symport N-Hydroxylated Phenacetin Glucuronide, periplasmatic | N-Hydroxylated Phenacetin Glucuronide [periplasm] + H+ [periplasm] → N-Hydroxylated Phenacetin Glucuronide [cytosol] + H+ [cytosol] | several | - | - | -
N_OH_PHTNtepp: beta-glucuronidase reaction product export N-Hydroxylated Phenacetin, periplasmatic | N-Hydroxylated Phenacetin [cytosol] → N-Hydroxylated Phenacetin [periplasm] | several | - | - | -
N_OH_PHTNtex: N-Hydroxylated Phenacetin diffusion extracellular to periplasm | N-Hydroxylated Phenacetin [extracellular space] ⇌ N-Hydroxylated Phenacetin [periplasm] | several | - | - | -
O2t5ipp: O2 transport in via diffusion, periplasmatic | O2 [periplasm] → O2 [cytosol] | several | - | - | -
O2tex: O2 diffusion extracellular to periplasm | O2 [extracellular space] ⇌ O2 [periplasm] | several | - | - | -
OCDCAtex: octadecanoate (n-C18:0) diffusion extracellular to periplasm | octadecanoate (n-C18:0) [extracellular space] ⇌ octadecanoate (n-C18:0) [periplasm] | several | - | - | -
OCDCAt2pp: Octadecanoate transport via proton symport, periplasmatic | H+ [periplasm] + octadecanoate (n-C18:0) [periplasm] → H+ [cytosol] + octadecanoate (n-C18:0) [cytosol] | several | - | - | -
ODSM_EGLTMN_GLCtex: O-Desmethylepigalantamine Glucuronide diffusion extracellular to periplasm | O-Desmethylepigalantamine Glucuronide [extracellular space] ⇌ O-Desmethylepigalantamine Glucuronide [periplasm] | several | - | - | -
ODSM_EGLTMN_GLCt2pp: Glucuronate transport in via proton symport O-Desmethylepigalantamine Glucuronide, periplasmatic | H+ [periplasm] + O-Desmethylepigalantamine Glucuronide [periplasm] → H+ [cytosol] + O-Desmethylepigalantamine Glucuronide [cytosol] | several | - | - | -
ODSM_EGLTMNtepp: beta-glucuronidase reaction product export O-Desmethylepigalantamine, periplasmatic | O-Desmethylepigalantamine [cytosol] → O-Desmethylepigalantamine [periplasm] | several | - | - | -
ODSM_EGLTMNtex: O-Desmethylepigalantamine diffusion extracellular to periplasm | O-Desmethylepigalantamine [extracellular space] ⇌ O-Desmethylepigalantamine [periplasm] | several | - | - | -
ODSM_GLTMN_GLCtex: O-Desmethylgalantamine Glucuronide diffusion extracellular to periplasm | O-Desmethylgalantamine Glucuronide [extracellular space] ⇌ O-Desmethylgalantamine Glucuronide [periplasm] | several | - | - | -
ODSM_GLTMN_GLCt2pp: Glucuronate transport in via proton symport O-Desmethylgalantamine Glucuronide, periplasmatic | H+ [periplasm] + O-Desmethylgalantamine Glucuronide [periplasm] → H+ [cytosol] + O-Desmethylgalantamine Glucuronide [cytosol] | several | - | - | -
ODSM_GLTMNtepp: beta-glucuronidase reaction product export O-Desmethylgalantamine, periplasmatic | O-Desmethylgalantamine [cytosol] → O-Desmethylgalantamine [periplasm] | several | - | - | -
ODSM_GLTMNtex: O-Desmethylgalantamine diffusion extracellular to periplasm | O-Desmethylgalantamine [extracellular space] ⇌ O-Desmethylgalantamine [periplasm] | several | - | - | -
OH_ETR_GLCtex: Etravarine Monohydroxylated Glucuronide (M7) diffusion extracellular to periplasm | Etravarine Monohydroxylated Glucuronide (M7) [extracellular space] ⇌ Etravarine Monohydroxylated Glucuronide (M7) [periplasm] | several | - | - | -
OH_ETR_GLCt2pp: Glucuronate transport in via proton symport Etravarine Monohydroxylated Glucuronide (M7), periplasmatic | H+ [periplasm] + Etravarine Monohydroxylated Glucuronide (M7) [periplasm] → H+ [cytosol] + Etravarine Monohydroxylated Glucuronide (M7) [cytosol] | several | - | - | -
OH_ETRtepp: beta-glucuronidase reaction product export Etravarine Monohydroxylated (M1  M2  M3), periplasmatic | Etravarine Monohydroxylated (M1, M2, M3) [cytosol] → Etravarine Monohydroxylated (M1, M2, M3) [periplasm] | several | - | - | -
OH_ETRtex: Etravarine Monohydroxylated (M1, M2, M3) diffusion extracellular to periplasm | Etravarine Monohydroxylated (M1, M2, M3) [extracellular space] ⇌ Etravarine Monohydroxylated (M1, M2, M3) [periplasm] | several | - | - | -
OH_PBL_GLCtex: Phenobarbital O-Glucuronide diffusion extracellular to periplasm | Phenobarbital O-Glucuronide [extracellular space] ⇌ Phenobarbital O-Glucuronide [periplasm] | several | - | - | -
OH_PBL_GLCt2pp: Glucuronate transport in via proton symport Phenobarbital O-Glucuronide, periplasmatic | H+ [periplasm] + Phenobarbital O-Glucuronide [periplasm] → H+ [cytosol] + Phenobarbital O-Glucuronide [cytosol] | several | - | - | -
OH_PBLtepp: beta-glucuronidase reaction product export P-Hydroxyphenobarbital, periplasmatic | P-Hydroxyphenobarbital [cytosol] → P-Hydroxyphenobarbital [periplasm] | several | - | - | -
OH_PBLtex: P-Hydroxyphenobarbital diffusion extracellular to periplasm | P-Hydroxyphenobarbital [extracellular space] ⇌ P-Hydroxyphenobarbital [periplasm] | several | - | - | -
PACtex: phenylacetate diffusion extracellular to periplasm | phenylacetate [extracellular space] ⇌ phenylacetate [periplasm] | several | - | - | -
PACt2rpp: phenylacetate transport in via proton symporter, periplasmatic | H+ [periplasm] + phenylacetate [periplasm] ⇌ H+ [cytosol] + phenylacetate [cytosol] | several | - | - | -
PBtex: Lead diffusion extracellular to periplasm | Lead [extracellular space] ⇌ Lead [periplasm] | several | - | - | -
PBtpp: Lead (Pb+2) ABC transporter, periplasmatic | ATP [cytosol] + H2O [cytosol] + Lead [cytosol] → ADP [cytosol] + H+ [cytosol] + Lead [periplasm] + phosphate [cytosol] | several | - | - | -
PCRESOLtex: p-Cresol diffusion extracellular to periplasm | p-Cresol [extracellular space] ⇌ p-Cresol [periplasm] | several | - | - | -
PCRESOLt2rpp: p-cresol transport via proton symport, periplasmatic | H+ [periplasm] + p-Cresol [periplasm] ⇌ H+ [cytosol] + p-Cresol [cytosol] | several | - | - | -
PHEMEtex: Protoheme diffusion extracellular to periplasm | Protoheme [extracellular space] ⇌ Protoheme [periplasm] | several | - | - | -
HEMEtipp: Heme transport via ABC system, periplasmatic | ATP [cytosol] + H2O [cytosol] + Protoheme [periplasm] → ADP [cytosol] + H+ [cytosol] + Protoheme [cytosol] + phosphate [cytosol] | several | - | - | -
PHE_Ltex: L-phenylalanine diffusion extracellular to periplasm | L-phenylalanine [extracellular space] ⇌ L-phenylalanine [periplasm] | several | - | - | -
PHEt2pp: L-phenylalanine transport via proton symport, periplasmatic | H+ [periplasm] + L-phenylalanine [periplasm] → H+ [cytosol] + L-phenylalanine [cytosol] | several | - | - | -
PHEtecpp: Transport of L-Phenylalanine  via Diffusion, periplasmatic | L-phenylalanine [periplasm] ⇌ L-phenylalanine [cytosol] | several | - | - | -
PHPPA_GLCtex: 3-(3-Hydroxyphenyl)Propionate Glucuronide diffusion extracellular to periplasm | 3-(3-Hydroxyphenyl)Propionate Glucuronide [extracellular space] ⇌ 3-(3-Hydroxyphenyl)Propionate Glucuronide [periplasm] | several | - | - | -
PHPPA_GLCt2pp: Glucuronate transport in via proton symport 3-(3-Hydroxyphenyl)Propionate Glucuronide, periplasmatic | H+ [periplasm] + 3-(3-Hydroxyphenyl)Propionate Glucuronide [periplasm] → H+ [cytosol] + 3-(3-Hydroxyphenyl)Propionate Glucuronide [cytosol] | several | - | - | -
PHPPAtepp: beta-glucuronidase reaction product export 3-(3-hydroxyphenyl)propionate, periplasmatic | p-hydroxyphenylpropionic acid [cytosol] → p-hydroxyphenylpropionic acid [periplasm] | several | - | - | -
PHPPAtex: p-hydroxyphenylpropionic acid diffusion extracellular to periplasm | p-hydroxyphenylpropionic acid [extracellular space] ⇌ p-hydroxyphenylpropionic acid [periplasm] | several | - | - | -
PHTN_GLCtex: Phenacetin Glucuronide diffusion extracellular to periplasm | Phenacetin Glucuronide [extracellular space] ⇌ Phenacetin Glucuronide [periplasm] | several | - | - | -
PHTN_GLCt2pp: Glucuronate transport in via proton symport Phenacetin Glucuronide, periplasmatic | H+ [periplasm] + Phenacetin Glucuronide [periplasm] → H+ [cytosol] + Phenacetin Glucuronide [cytosol] | several | - | - | -
PIMEtex: Pimelate diffusion extracellular to periplasm | Pimelate [extracellular space] ⇌ Pimelate [periplasm] | several | - | - | -
PIMEtrpp: pimelate transport via diffusion, reversible, periplasmatic | Pimelate [periplasm] ⇌ Pimelate [cytosol] | several | - | - | -
PIabcpp: phosphate transport via ABC system, periplasmatic | ATP [cytosol] + H2O [cytosol] + phosphate [periplasm] → ADP [cytosol] + H+ [cytosol] + 2 phosphate [cytosol] | several | - | - | -
PIt6bipp: PIt6b irreversible, periplasmatic | H+ [periplasm] + phosphate [periplasm] → H+ [cytosol] + phosphate [cytosol] | several | - | - | -
PIt7irpp: PIt7ir, periplasmatic | 3 Sodium [periplasm] + phosphate [periplasm] → 3 Sodium [cytosol] + phosphate [cytosol] | several | - | - | -
PItex: hydrogenphosphate diffusion extracellular to periplasm | phosphate [extracellular space] ⇌ phosphate [periplasm] | several | - | - | -
PNTO_Rtex: (R)-Pantothenate diffusion extracellular to periplasm | (R)-Pantothenate [extracellular space] ⇌ (R)-Pantothenate [periplasm] | several | - | - | -
PNTOt4pp: Pantothenate sodium symporter, periplasmatic | Sodium [periplasm] + (R)-Pantothenate [periplasm] → Sodium [cytosol] + (R)-Pantothenate [cytosol] | several | - | - | -
PPAt2rpp: Propionate transport via proton symport reversible, periplasmatic | H+ [cytosol] + Propionate [cytosol] ⇌ H+ [periplasm] + Propionate [periplasm] | several | - | - | -
PPAtex: propionate diffusion extracellular to periplasm | Propionate [extracellular space] ⇌ Propionate [periplasm] | several | - | - | -
PPIt2epp: Diphosphate export via proton symport, periplasmatic | H+ [cytosol] + Diphosphate [cytosol] → H+ [periplasm] + Diphosphate [periplasm] | several | - | - | -
PPItex: Diphosphate diffusion extracellular to periplasm | Diphosphate [extracellular space] ⇌ Diphosphate [periplasm] | several | - | - | -
PPPNtex: Phenylpropanoate diffusion extracellular to periplasm | Phenylpropanoate [extracellular space] ⇌ Phenylpropanoate [periplasm] | several | - | - | -
PPPNt2rpp: 3-phenylpropionate transport via proton symport, reversible, periplasmatic | H+ [periplasm] + Phenylpropanoate [periplasm] ⇌ H+ [cytosol] + Phenylpropanoate [cytosol] | several | - | - | -
PROB_GLCtex: Probenecid Acyl Beta-D-Glucuronide diffusion extracellular to periplasm | Probenecid Acyl Beta-D-Glucuronide [extracellular space] ⇌ Probenecid Acyl Beta-D-Glucuronide [periplasm] | several | - | - | -
PROB_GLCt2pp: Glucuronate transport in via proton symport Probenecid Acyl Beta-D-Glucuronide, periplasmatic | H+ [periplasm] + Probenecid Acyl Beta-D-Glucuronide [periplasm] → H+ [cytosol] + Probenecid Acyl Beta-D-Glucuronide [cytosol] | several | - | - | -
PROBtepp: beta-glucuronidase reaction product export Probenecid, periplasmatic | Probenecid [cytosol] → Probenecid [periplasm] | several | - | - | -
PROBtex: Probenecid diffusion extracellular to periplasm | Probenecid [extracellular space] ⇌ Probenecid [periplasm] | several | - | - | -
PRONT_GLCtex: Prontosil Glucuronide diffusion extracellular to periplasm | Prontosil Glucuronide [extracellular space] ⇌ Prontosil Glucuronide [periplasm] | several | - | - | -
PRONT_GLCt2pp: Glucuronate transport in via proton symport Prontosil Glucuronide, periplasmatic | H+ [periplasm] + Prontosil Glucuronide [periplasm] → H+ [cytosol] + Prontosil Glucuronide [cytosol] | several | - | - | -
PRONTtepp: beta-glucuronidase reaction product export Prontosil, periplasmatic | Prontosil [cytosol] → Prontosil [periplasm] | several | - | - | -
PRONTtex: Prontosil diffusion extracellular to periplasm | Prontosil [extracellular space] ⇌ Prontosil [periplasm] | several | - | - | -
PROPL_GLCtex: Propranolol Glucuronide diffusion extracellular to periplasm | Propranolol Glucuronide [extracellular space] ⇌ Propranolol Glucuronide [periplasm] | several | - | - | -
PROPL_GLCt2pp: Glucuronate transport in via proton symport Propranolol Glucuronide, periplasmatic | H+ [periplasm] + Propranolol Glucuronide [periplasm] → H+ [cytosol] + Propranolol Glucuronide [cytosol] | several | - | - | -
PROPLtepp: beta-glucuronidase reaction product export Propranolol, periplasmatic | Propranolol [cytosol] → Propranolol [periplasm] | several | - | - | -
PROPLtex: Propranolol diffusion extracellular to periplasm | Propranolol [extracellular space] ⇌ Propranolol [periplasm] | several | - | - | -
PRO_Ltex: L-proline diffusion extracellular to periplasm | L-proline [extracellular space] ⇌ L-proline [periplasm] | several | - | - | -
PROPAT4tepp: Transport of Proline via Pat4, periplasmatic | L-proline [periplasm] ⇌ L-proline [cytosol] | several | - | - | -
PROabcpp: L-proline transport via ABC system, periplasmatic | ATP [cytosol] + H2O [cytosol] + L-proline [periplasm] → ADP [cytosol] + H+ [cytosol] + phosphate [cytosol] + L-proline [cytosol] | several | - | - | -
PROt2pp: L proline transport in via proton symport, periplasmatic | H+ [periplasm] + L-proline [periplasm] → H+ [cytosol] + L-proline [cytosol] | several | - | - | -
PROt4pp: Na+/Proline-L Symporter, periplasmatic | Sodium [periplasm] + L-proline [periplasm] → Sodium [cytosol] + L-proline [cytosol] | several | - | - | -
PRX_MII_GLCtex: Paroxetine Mii Glucuronide diffusion extracellular to periplasm | Paroxetine Mii Glucuronide [extracellular space] ⇌ Paroxetine Mii Glucuronide [periplasm] | several | - | - | -
PRX_MII_GLCt2pp: Glucuronate transport in via proton symport Paroxetine Mii Glucuronide, periplasmatic | H+ [periplasm] + Paroxetine Mii Glucuronide [periplasm] → H+ [cytosol] + Paroxetine Mii Glucuronide [cytosol] | several | - | - | -
PRX_MIItepp: beta-glucuronidase reaction product export Paroxetine Mii, periplasmatic | Paroxetine Mii [cytosol] → Paroxetine Mii [periplasm] | several | - | - | -
PRX_MIItex: Paroxetine Mii diffusion extracellular to periplasm | Paroxetine Mii [extracellular space] ⇌ Paroxetine Mii [periplasm] | several | - | - | -
PRX_MI_GLCtex: Paroxetine Mi Glucuronide diffusion extracellular to periplasm | Paroxetine Mi Glucuronide [extracellular space] ⇌ Paroxetine Mi Glucuronide [periplasm] | several | - | - | -
PRX_MI_GLCt2pp: Glucuronate transport in via proton symport Paroxetine Mi Glucuronide, periplasmatic | H+ [periplasm] + Paroxetine Mi Glucuronide [periplasm] → H+ [cytosol] + Paroxetine Mi Glucuronide [cytosol] | several | - | - | -
PRX_MItepp: beta-glucuronidase reaction product export Paroxetine Mi, periplasmatic | Paroxetine Mi [cytosol] → Paroxetine Mi [periplasm] | several | - | - | -
PRX_MItex: Paroxetine Mi diffusion extracellular to periplasm | Paroxetine Mi [extracellular space] ⇌ Paroxetine Mi [periplasm] | several | - | - | -
PTVSTGLUCtex: pitavastatin-glucuronide diffusion extracellular to periplasm | pitavastatin-glucuronide [extracellular space] ⇌ pitavastatin-glucuronide [periplasm] | several | - | - | -
PTVSTGLUCt2pp: Glucuronate transport in via proton symport pitavastatin-glucuronide, periplasmatic | H+ [periplasm] + pitavastatin-glucuronide [periplasm] → H+ [cytosol] + pitavastatin-glucuronide [cytosol] | several | - | - | -
PTVSTtepp: beta-glucuronidase reaction product export pitavastatin, periplasmatic | pitavastatin [cytosol] → pitavastatin [periplasm] | several | - | - | -
PTVSTtex: pitavastatin diffusion extracellular to periplasm | pitavastatin [extracellular space] ⇌ pitavastatin [periplasm] | several | - | - | -
PVSGLUCtex: pravastatin glucuronide diffusion extracellular to periplasm | pravastatin glucuronide [extracellular space] ⇌ pravastatin glucuronide [periplasm] | several | - | - | -
PVSGLUCt2pp: Glucuronate transport in via proton symport pravastatin glucuronide, periplasmatic | H+ [periplasm] + pravastatin glucuronide [periplasm] → H+ [cytosol] + pravastatin glucuronide [cytosol] | several | - | - | -
PVStepp: beta-glucuronidase reaction product export pravastatin, periplasmatic | pravastatin [cytosol] → pravastatin [periplasm] | several | - | - | -
PVStex: pravastatin diffusion extracellular to periplasm | pravastatin [extracellular space] ⇌ pravastatin [periplasm] | several | - | - | -
PYDAMtex: Pyridoxamine diffusion extracellular to periplasm | Pyridoxamine [extracellular space] ⇌ Pyridoxamine [periplasm] | several | - | - | -
PYDAMabcpp: Pyridoxamine transport via ECF transporter, periplasmatic | ATP [cytosol] + H2O [cytosol] + Pyridoxamine [periplasm] → ADP [cytosol] + H+ [cytosol] + phosphate [cytosol] + Pyridoxamine [cytosol] | several | - | - | -
PYDXNtex: Pyridoxine diffusion extracellular to periplasm | Pyridoxine [extracellular space] ⇌ Pyridoxine [periplasm] | several | - | - | -
PYDXNabcpp: Pyridoxine transport via ECF transporter, periplasmatic | ATP [cytosol] + H2O [cytosol] + Pyridoxine [periplasm] → ADP [cytosol] + H+ [cytosol] + phosphate [cytosol] + Pyridoxine [cytosol] | several | - | - | -
PYDXtex: Pyridoxal diffusion extracellular to periplasm | Pyridoxal [extracellular space] ⇌ Pyridoxal [periplasm] | several | - | - | -
PYDXabcpp: Pyridoxal transport via ECF transporter, periplasmatic | ATP [cytosol] + H2O [cytosol] + Pyridoxal [periplasm] → ADP [cytosol] + H+ [cytosol] + phosphate [cytosol] + Pyridoxal [cytosol] | several | - | - | -
Q8tex: Ubiquinone-8 diffusion extracellular to periplasm | Ubiquinone-8 [extracellular space] ⇌ Ubiquinone-8 [periplasm] | several | - | - | -
R406_GLCtex: Lactam N-Glucuronide Of R406 diffusion extracellular to periplasm | Lactam N-Glucuronide Of R406 [extracellular space] ⇌ Lactam N-Glucuronide Of R406 [periplasm] | several | - | - | -
R406_GLCt2pp: Glucuronate transport in via proton symport Lactam N-Glucuronide Of R406, periplasmatic | H+ [periplasm] + Lactam N-Glucuronide Of R406 [periplasm] → H+ [cytosol] + Lactam N-Glucuronide Of R406 [cytosol] | several | - | - | -
R406tepp: beta-glucuronidase reaction product export R406, periplasmatic | R406 [cytosol] → R406 [periplasm] | several | - | - | -
R406tex: R406 diffusion extracellular to periplasm | R406 [extracellular space] ⇌ R406 [periplasm] | several | - | - | -
R529_GLCtex: Glucuronide R529 diffusion extracellular to periplasm | Glucuronide R529 [extracellular space] ⇌ Glucuronide R529 [periplasm] | several | - | - | -
R529_GLCt2pp: Glucuronate transport in via proton symport Glucuronide R529, periplasmatic | H+ [periplasm] + Glucuronide R529 [periplasm] → H+ [cytosol] + Glucuronide R529 [cytosol] | several | - | - | -
R529tepp: beta-glucuronidase reaction product export R529, periplasmatic | R529 [cytosol] → R529 [periplasm] | several | - | - | -
R529tex: R529 diffusion extracellular to periplasm | R529 [extracellular space] ⇌ R529 [periplasm] | several | - | - | -
R788tex: R788 (Fostamatinib) diffusion extracellular to periplasm | R788 (Fostamatinib) [extracellular space] ⇌ R788 (Fostamatinib) [periplasm] | several | - | - | -
REGFNB_GLCtex: regorafenib-N-?î?Ö-glucuronide diffusion extracellular to periplasm | regorafenib-N-ß-glucuronide [extracellular space] ⇌ regorafenib-N-ß-glucuronide [periplasm] | several | - | - | -
REGFNB_GLCt2pp: Glucuronate transport in via proton symport regorafenib-glucuronide, periplasmatic | H+ [periplasm] + regorafenib-N-ß-glucuronide [periplasm] → H+ [cytosol] + regorafenib-N-ß-glucuronide [cytosol] | several | - | - | -
REGFNBtepp: beta-glucuronidase reaction product export regorafenib, periplasmatic | Regorafenib [cytosol] → Regorafenib [periplasm] | several | - | - | -
REGFNBtex: Regorafenib diffusion extracellular to periplasm | Regorafenib [extracellular space] ⇌ Regorafenib [periplasm] | several | - | - | -
REP_GLCtex: Repaglinide Acyl-Beta-D-Glucuronide diffusion extracellular to periplasm | Repaglinide Acyl-Beta-D-Glucuronide [extracellular space] ⇌ Repaglinide Acyl-Beta-D-Glucuronide [periplasm] | several | - | - | -
REP_GLCt2pp: Glucuronate transport in via proton symport Repaglinide Acyl-Beta-D-Glucuronide, periplasmatic | H+ [periplasm] + Repaglinide Acyl-Beta-D-Glucuronide [periplasm] → H+ [cytosol] + Repaglinide Acyl-Beta-D-Glucuronide [cytosol] | several | - | - | -
REPtepp: beta-glucuronidase reaction product export Repaglinide, periplasmatic | Repaglinide [cytosol] → Repaglinide [periplasm] | several | - | - | -
REPtex: Repaglinide diffusion extracellular to periplasm | Repaglinide [extracellular space] ⇌ Repaglinide [periplasm] | several | - | - | -
RIBFLVtex: Riboflavin diffusion extracellular to periplasm | Riboflavin [extracellular space] ⇌ Riboflavin [periplasm] | several | - | - | -
RIBFLVt2rpp: riboflavin transport in via proton symport reversible, periplasmatic | H+ [periplasm] + Riboflavin [periplasm] ⇌ H+ [cytosol] + Riboflavin [cytosol] | several | - | - | -
RIB_Dtex: D-ribose diffusion extracellular to periplasm | D-ribose [extracellular space] ⇌ D-ribose [periplasm] | several | - | - | -
RIBabcpp: D-ribose transport via ABC system, periplasmatic | ATP [cytosol] + H2O [cytosol] + D-ribose [periplasm] → ADP [cytosol] + H+ [cytosol] + phosphate [cytosol] + D-ribose [cytosol] | several | 3.6.3.17 | - | -
RIBABCtepp: D-ribose transport out via ABC system, periplasmatic | ATP [cytosol] + H2O [cytosol] + D-ribose [cytosol] → ADP [cytosol] + H+ [cytosol] + phosphate [cytosol] + D-ribose [periplasm] | several | - | - | -
RMNtex: L-Rhamnose diffusion extracellular to periplasm | L-Rhamnose [extracellular space] ⇌ L-Rhamnose [periplasm] | several | - | - | -
RMNt2pp: L-rhamnose transport via proton symport, periplasmatic | H+ [periplasm] + L-Rhamnose [periplasm] ⇌ H+ [cytosol] + L-Rhamnose [cytosol] | several | - | - | -
RPN_104557_CB_GLCtex: SKF 104557 Carbamyl Glucuronide diffusion extracellular to periplasm | SKF 104557 Carbamyl Glucuronide [extracellular space] ⇌ SKF 104557 Carbamyl Glucuronide [periplasm] | several | - | - | -
RPN_104557_CB_GLCt2pp: Glucuronate transport in via proton symport SKF 104557 Carbamyl Glucuronide, periplasmatic | H+ [periplasm] + SKF 104557 Carbamyl Glucuronide [periplasm] → H+ [cytosol] + SKF 104557 Carbamyl Glucuronide [cytosol] | several | - | - | -
RPN_104557tepp: beta-glucuronidase reaction product export SKF 104557  (N-Despropyl Ropinirole), periplasmatic | SKF 104557 (N-Despropyl Ropinirole) [cytosol] → SKF 104557 (N-Despropyl Ropinirole) [periplasm] | several | - | - | -
RPN_104557tex: SKF 104557  (N-Despropyl Ropinirole) diffusion extracellular to periplasm | SKF 104557 (N-Despropyl Ropinirole) [extracellular space] ⇌ SKF 104557 (N-Despropyl Ropinirole) [periplasm] | several | - | - | -
RPN_96990_GLCtex: SKF 96990 Glucuronide diffusion extracellular to periplasm | SKF 96990 Glucuronide [extracellular space] ⇌ SKF 96990 Glucuronide [periplasm] | several | - | - | -
RPN_96990_GLCt2pp: Glucuronate transport in via proton symport SKF 96990 Glucuronide, periplasmatic | H+ [periplasm] + SKF 96990 Glucuronide [periplasm] → H+ [cytosol] + SKF 96990 Glucuronide [cytosol] | several | - | - | -
RPN_96990tepp: beta-glucuronidase reaction product export SKF 96990, periplasmatic | SKF 96990 [cytosol] → SKF 96990 [periplasm] | several | - | - | -
RPN_96990tex: SKF 96990 diffusion extracellular to periplasm | SKF 96990 [extracellular space] ⇌ SKF 96990 [periplasm] | several | - | - | -
RPN_OH_GLCtex: SKF 89124 Glucuronide diffusion extracellular to periplasm | SKF 89124 Glucuronide [extracellular space] ⇌ SKF 89124 Glucuronide [periplasm] | several | - | - | -
RPN_OH_GLCt2pp: Glucuronate transport in via proton symport SKF 89124 Glucuronide, periplasmatic | H+ [periplasm] + SKF 89124 Glucuronide [periplasm] → H+ [cytosol] + SKF 89124 Glucuronide [cytosol] | several | - | - | -
RPN_OHtepp: beta-glucuronidase reaction product export Hydroxy Ropinirole, periplasmatic | Hydroxy Ropinirole [cytosol] → Hydroxy Ropinirole [periplasm] | several | - | - | -
RPN_OHtex: Hydroxy Ropinirole diffusion extracellular to periplasm | Hydroxy Ropinirole [extracellular space] ⇌ Hydroxy Ropinirole [periplasm] | several | - | - | -
RSVGLUCtex: rosuvastatin-glucuronide diffusion extracellular to periplasm | rosuvastatin-glucuronide [extracellular space] ⇌ rosuvastatin-glucuronide [periplasm] | several | - | - | -
RSVGLUCt2pp: Glucuronate transport in via proton symport rosuvastatin-glucuronide, periplasmatic | H+ [periplasm] + rosuvastatin-glucuronide [periplasm] → H+ [cytosol] + rosuvastatin-glucuronide [cytosol] | several | - | - | -
RSVtepp: beta-glucuronidase reaction product export rosuvastatin, periplasmatic | rosuvastatin [cytosol] → rosuvastatin [periplasm] | several | - | - | -
RSVtex: rosuvastatin diffusion extracellular to periplasm | rosuvastatin [extracellular space] ⇌ rosuvastatin [periplasm] | several | - | - | -
R_6OH_WARF_GLCtex: R-6-Hydroxywarfarin Glucuronate diffusion extracellular to periplasm | R-6-Hydroxywarfarin Glucuronate [extracellular space] ⇌ R-6-Hydroxywarfarin Glucuronate [periplasm] | several | - | - | -
R_6OH_WARF_GLCt2pp: Glucuronate transport in via proton symport R-6-Hydroxywarfarin Glucuronate, periplasmatic | R-6-Hydroxywarfarin Glucuronate [periplasm] + H+ [periplasm] → R-6-Hydroxywarfarin Glucuronate [cytosol] + H+ [cytosol] | several | - | - | -
R_6OH_WARFtepp: beta-glucuronidase reaction product export R-6-Hydroxywarfarin, periplasmatic | R-6-Hydroxywarfarin [cytosol] → R-6-Hydroxywarfarin [periplasm] | several | - | - | -
R_6OH_WARFtex: R-6-Hydroxywarfarin diffusion extracellular to periplasm | R-6-Hydroxywarfarin [extracellular space] ⇌ R-6-Hydroxywarfarin [periplasm] | several | - | - | -
R_7OH_WARF_GLCtex: R-7-Hydroxy Warfarin Glucuronate diffusion extracellular to periplasm | R-7-Hydroxy Warfarin Glucuronate [extracellular space] ⇌ R-7-Hydroxy Warfarin Glucuronate [periplasm] | several | - | - | -
R_7OH_WARF_GLCt2pp: Glucuronate transport in via proton symport R-7-Hydroxy Warfarin Glucuronate, periplasmatic | R-7-Hydroxy Warfarin Glucuronate [periplasm] + H+ [periplasm] → R-7-Hydroxy Warfarin Glucuronate [cytosol] + H+ [cytosol] | several | - | - | -
R_7OH_WARFtepp: beta-glucuronidase reaction product export R-7-Hydroxywarfarin, periplasmatic | R-7-Hydroxywarfarin [cytosol] → R-7-Hydroxywarfarin [periplasm] | several | - | - | -
R_7OH_WARFtex: R-7-Hydroxywarfarin diffusion extracellular to periplasm | R-7-Hydroxywarfarin [extracellular space] ⇌ R-7-Hydroxywarfarin [periplasm] | several | - | - | -
R_8OH_WARF_GLCtex: R-8-Hydroxywarfarin Glucuronate diffusion extracellular to periplasm | R-8-Hydroxywarfarin Glucuronate [extracellular space] ⇌ R-8-Hydroxywarfarin Glucuronate [periplasm] | several | - | - | -
R_8OH_WARF_GLCt2pp: Glucuronate transport in via proton symport R-8-Hydroxywarfarin Glucuronate, periplasmatic | R-8-Hydroxywarfarin Glucuronate [periplasm] + H+ [periplasm] → R-8-Hydroxywarfarin Glucuronate [cytosol] + H+ [cytosol] | several | - | - | -
R_8OH_WARFtepp: beta-glucuronidase reaction product export R-8-Hydroxywarfarin, periplasmatic | R-8-Hydroxywarfarin [cytosol] → R-8-Hydroxywarfarin [periplasm] | several | - | - | -
R_8OH_WARFtex: R-8-Hydroxywarfarin diffusion extracellular to periplasm | R-8-Hydroxywarfarin [extracellular space] ⇌ R-8-Hydroxywarfarin [periplasm] | several | - | - | -
SALCNtex: Salicin diffusion extracellular to periplasm | Salicin [extracellular space] ⇌ Salicin [periplasm] | several | - | - | -
SALCptspp: salicin transport via PEP:Pyr PTS, periplasmatic | Phosphoenolpyruvate [cytosol] + Salicin [periplasm] → Pyruvate [cytosol] + Salicin 6-phosphate [cytosol] | several | - | - | -
SBT_Dtex: D-glucitol diffusion extracellular to periplasm | D-glucitol [extracellular space] ⇌ D-glucitol [periplasm] | several | - | - | -
SBTptspp: D sorbitol transport via PEPPyr PTS, periplasmatic | Phosphoenolpyruvate [cytosol] + D-glucitol [periplasm] → Pyruvate [cytosol] + D-Sorbitol 6-phosphate [cytosol] | several | - | - | -
SB_611855tepp: beta-glucuronidase reaction product export Sb-611855 (Intermediate Of M3), periplasmatic | Sb-611855 (Intermediate Of M3) [cytosol] → Sb-611855 (Intermediate Of M3) [periplasm] | several | - | - | -
SB_611855tex: Sb-611855 (Intermediate Of M3) diffusion extracellular to periplasm | Sb-611855 (Intermediate Of M3) [extracellular space] ⇌ Sb-611855 (Intermediate Of M3) [periplasm] | several | - | - | -
SB_Ytepp: beta-glucuronidase reaction product export Sb_Y (Intermediate Of M4), periplasmatic | Sb_Y (Intermediate Of M4) [cytosol] → Sb_Y (Intermediate Of M4) [periplasm] | several | - | - | -